D-Alanine metabolism in Bifidobacterium breve (strain ACS-071-V-Sch8b)
Subsystem of Path2Models BMID000000141922, a genome-scale metabolic model of Bifidobacterium breve (strain ACS-071-V-Sch8b). It holds 2 reactions and 2 genes.
The model assigns no subsystems; reactions are grouped by the KEGG pathway of their KEGG reaction, so a group may be only a fragment of its pathway. Arrows are two-way because the pipeline did not curate directions.

- H(+) + D-alanyl-D-alanine + ADP + phosphate <=> 2 D-alanine zwitterion + ATP in the intracellular. D-alanine:D-alanine ligase (ADP-forming) (EC 6.3.2.4), encoded by HMPREF9228_0341.
- D-alanine zwitterion <=> L-alanine zwitterion in the intracellular. alanine racemase (EC 5.1.1.1), encoded by HMPREF9228_1352.